cmtKEGG (sysbiomics/Cordyceps_militaris-GEM): Citrate cycle (TCA cycle)
Organism: an organism or community that the file does not name
21 reactions and 33 genes.

1. (S)-malate:NAD+ oxidoreductase, EC 1.1.1.37, 1.1.1.299
   NAD+ + (S)-Malate <-> NADH + Oxaloacetate + H+  (system)
   Genes: CCM_05260 or CCM_05784
   Note: Included by getKEGGModelFromOrganism (without HMMs)

2. ATP:oxaloacetate carboxy-lyase (transphosphorylating;phosphoenolpyruvate-forming), EC 4.1.1.49
   ATP + Oxaloacetate <-> ADP + CO2 + Phosphoenolpyruvate  (system)
   Genes: CCM_04470
   Note: Included by getKEGGModelFromOrganism (without HMMs)

3. Pyruvate:carbon-dioxide ligase (ADP-forming), EC 6.4.1.1
   ATP + Pyruvate + HCO3- <-> ADP + Orthophosphate + Oxaloacetate  (system)
   Genes: CCM_02207 or CCM_03243
   Note: Included by getKEGGModelFromOrganism (without HMMs)

4. acetyl-CoA:oxaloacetate C-acetyltransferase (thioester-hydrolysing), EC 2.3.3.1, 2.3.3.3, 2.3.3.16
   CoA + Citrate <-> H2O + Acetyl-CoA + Oxaloacetate  (system)
   Genes: CCM_03132 or CCM_05696 or CCM_08876
   Note: Included by getKEGGModelFromOrganism (without HMMs)

5. acetyl-CoA:oxaloacetate C-acetyltransferase [(pro-S)-carboxymethyl-forming, ADP-phosphorylating], EC 2.3.3.8
   ATP + CoA + Citrate <-> ADP + Orthophosphate + Acetyl-CoA + Oxaloacetate  (system)
   Genes: CCM_00209 or CCM_00210
   Note: Included by getKEGGModelFromOrganism (without HMMs)

6. acetyl-CoA:enzyme N6-(dihydrolipoyl)lysine S-acetyltransferase, EC 2.3.1.12
   Acetyl-CoA + Enzyme N6-(dihydrolipoyl)lysine <-> CoA + [Dihydrolipoyllysine-residue acetyltransferase] S-acetyldihydrolipoyllysine  (system)
   Genes: CCM_05680
   Note: Included by getKEGGModelFromOrganism (without HMMs)

7. 2-(alpha-Hydroxyethyl)thiamine diphosphate:lipoamide, EC 1.2.4.1
   2-(alpha-Hydroxyethyl)thiamine diphosphate + Enzyme N6-(lipoyl)lysine <-> Thiamin diphosphate + [Dihydrolipoyllysine-residue acetyltransferase] S-acetyldihydrolipoyllysine  (system)
   Genes: CCM_01079 or CCM_08657
   Note: Included by getKEGGModelFromOrganism (without HMMs)

8. pyruvate:thiamin diphosphate acetaldehydetransferase (decarboxylating), EC 1.2.4.1, 2.2.1.6, 4.1.1.1
   Pyruvate + Thiamin diphosphate -> CO2 + 2-(alpha-Hydroxyethyl)thiamine diphosphate  (system)
   Genes: CCM_01079 or CCM_08657 or CCM_01231 or CCM_05869 or CCM_00646 or CCM_08845
   Note: Included by getKEGGModelFromOrganism (without HMMs)

9. 2-Oxoglutarate:Thiamin diphosphate 2-oxidoreductase(decarboxylating, EC 1.2.4.2
   2-Oxoglutarate + Thiamin diphosphate -> CO2 + 3-Carboxy-1-hydroxypropyl-ThPP  (system)
   Genes: CCM_07430
   Note: Included by getKEGGModelFromOrganism (without HMMs)

10. 3-Carboxy-1-hydroxypropyl-ThPP:lipoamde, EC 1.2.4.2
   3-Carboxy-1-hydroxypropyl-ThPP + Enzyme N6-(lipoyl)lysine -> Thiamin diphosphate + [Dihydrolipoyllysine-residue succinyltransferase] S-succinyldihydrolipoyllysine  (system)
   Genes: CCM_07430
   Note: Included by getKEGGModelFromOrganism (without HMMs)

11. succinyl-CoA:enzyme N6-(dihydrolipoyl)lysine S-succinyltransferase, EC 2.3.1.61
   Succinyl-CoA + Enzyme N6-(dihydrolipoyl)lysine <-> CoA + [Dihydrolipoyllysine-residue succinyltransferase] S-succinyldihydrolipoyllysine  (system)
   Genes: CCM_01205
   Note: Included by getKEGGModelFromOrganism (without HMMs)

12. Succinate:CoA ligase (GDP-forming), EC 6.2.1.4
   CoA + Succinate + GTP <-> Orthophosphate + GDP + Succinyl-CoA  (system)
   Genes: CCM_05757 or CCM_07140 or CCM_05749 or CCM_09028
   Note: Included by getKEGGModelFromOrganism (without HMMs)

13. Succinate:CoA ligase (IDP-forming), EC 6.2.1.4
   CoA + Succinate + ITP <-> Orthophosphate + Succinyl-CoA + IDP  (system)
   Genes: CCM_05757 or CCM_07140 or CCM_05749 or CCM_09028
   Note: Included by getKEGGModelFromOrganism (without HMMs)

14. isocitrate:NAD+ oxidoreductase (decarboxylating), EC 1.1.1.41, 1.1.1.286
   NAD+ + Isocitrate <-> NADH + CO2 + 2-Oxoglutarate + H+  (system)
   Genes: CCM_00814 or CCM_04171
   Note: Included by getKEGGModelFromOrganism (without HMMs)

15. oxalosuccinate carboxy-lyase (2-oxoglutarate-forming), EC 1.1.1.42
   Oxalosuccinate <-> CO2 + 2-Oxoglutarate  (system)
   Genes: CCM_08506
   Note: Included by getKEGGModelFromOrganism (without HMMs)

16. (S)-malate hydro-lyase (fumarate-forming), EC 4.2.1.2
   (S)-Malate <-> H2O + Fumarate  (system)
   Genes: CCM_03450
   Note: Included by getKEGGModelFromOrganism (without HMMs)

17. succinate:quinone oxidoreductase, EC 1.3.5.1, 1.3.5.4
   Succinate + Quinone <-> Fumarate + Hydroquinone (C15603)  (system)
   Genes: CCM_02366 or CCM_07146 or CCM_09238 or CCM_00099
   Note: Included by getKEGGModelFromOrganism (without HMMs)

18. citrate hydro-lyase (cis-aconitate-forming), EC 4.2.1.3
   Citrate <-> H2O + cis-Aconitate  (system)
   Genes: CCM_01191
   Note: Included by getKEGGModelFromOrganism (without HMMs)

19. isocitrate hydro-lyase (cis-aconitate-forming), EC 4.2.1.3
   Isocitrate <-> H2O + cis-Aconitate  (system)
   Genes: CCM_01191
   Note: Included by getKEGGModelFromOrganism (without HMMs)

20. Isocitrate:NADP+ oxidoreductase, EC 1.1.1.42
   NADP+ + Isocitrate <-> NADPH + H+ + Oxalosuccinate  (system)
   Genes: CCM_08506
   Note: Included by getKEGGModelFromOrganism (without HMMs)

21. enzyme N6-(dihydrolipoyl)lysine:NAD+ oxidoreductase, EC 1.8.1.4
   NAD+ + Enzyme N6-(dihydrolipoyl)lysine <-> NADH + H+ + Enzyme N6-(lipoyl)lysine  (system)
   Genes: CCM_01222
   Note: Included by getKEGGModelFromOrganism (without HMMs)

Genes: CCM_01079, CCM_08657, CCM_01231, CCM_05869, CCM_00646, CCM_08845, CCM_08506, CCM_04470, CCM_05260, CCM_05784, CCM_02207, CCM_03243, CCM_03132, CCM_05696, CCM_08876, CCM_00209, CCM_00210, CCM_05757, CCM_07140, CCM_05749, CCM_09028, CCM_07430, CCM_00814, CCM_04171, CCM_03450, CCM_01191, CCM_02366, CCM_07146, CCM_09238, CCM_00099, CCM_05680, CCM_01205, CCM_01222